A KEGG organism pathway
Organism: Pseudomonas avellanae (Prokaryotes > Bacteria > other Gammaproteobacteria > Pseudomonas) (part 8 of 9)
Genes are placed on KEGG's reference pathway by orthology. The organism may not use every step.

Further reactions:
Links Ubiquinol and Ubiquinone. 2 Ubiquinol + Oxygen + 4 H+ <=> 2 Ubiquinone + 2 H2O + 4 H+ (R11325, EC 7.1.1.7). Catalysed by cytochrome bd ubiquinol oxidase subunit I: BKM03_24975; cytochrome bd ubiquinol oxidase subunit II: cydB (BKM03_24970).
Links Ubiquinol and Ubiquinone. 2 Ubiquinol + Oxygen + 8 H+ <=> 2 Ubiquinone + 2 H2O + 8 H+ (R11335, EC 7.1.1.3). Catalysed by cytochrome o ubiquinol oxidase subunit II: cyoA (BKM03_07425); cytochrome o ubiquinol oxidase subunit I: cyoB (BKM03_07430).
meso-2,6-Diaminoheptanedioate <=> UDP-N-acetylmuramoyl-L-alanyl-gamma-D-glutamyl-meso-2,6-diaminopimelate. ATP + UDP-N-acetylmuramoyl-L-alanyl-D-glutamate + meso-2,6-Diaminoheptanedioate <=> ADP + Orthophosphate + UDP-N-acetylmuramoyl-L-alanyl-gamma-D-glutamyl-meso-2,6-diaminopimelate (R02788, EC 6.3.2.13). Catalysed by UDP-N-acetylmuramoyl-L-alanyl-D-glutamate--2,6-diaminopimelate ligase: BKM03_23815.
UDP-N-acetylmuramoyl-L-alanyl-gamma-D-glutamyl-meso-2,6-diaminopimelate <=> UDP-N-acetylmuramoyl-L-alanyl-D-glutamyl-6-carboxy-L-lysyl-D-alanyl-D-alanine. ATP + UDP-N-acetylmuramoyl-L-alanyl-gamma-D-glutamyl-meso-2,6-diaminopimelate + D-Alanyl-D-alanine <=> ADP + Orthophosphate + UDP-N-acetylmuramoyl-L-alanyl-D-glutamyl-6-carboxy-L-lysyl-D-alanyl-D-alanine (R04617, EC 6.3.2.10). Catalysed by UDP-N-acetylmuramoyl-tripeptide--D-alanyl-D-alanine ligase: BKM03_23810.
UDP-N-acetylmuramoyl-L-alanyl-D-glutamyl-6-carboxy-L-lysyl-D-alanyl-D-alanine <=> Undecaprenyl-diphospho-N-acetylmuramoyl-L-alanyl-D-glutamyl-meso-2,6-diaminopimeloyl-D-alanyl-D-alanine. UDP-N-acetylmuramoyl-L-alanyl-D-glutamyl-6-carboxy-L-lysyl-D-alanyl-D-alanine + di-trans,poly-cis-Undecaprenyl phosphate <=> UMP + Undecaprenyl-diphospho-N-acetylmuramoyl-L-alanyl-D-glutamyl-meso-2,6-diaminopimeloyl-D-alanyl-D-alanine (R05630, EC 2.7.8.13). Catalysed by phospho-N-acetylmuramoyl-pentapeptide-transferase: BKM03_23805.
Undecaprenyl-diphospho-N-acetylmuramoyl-L-alanyl-D-glutamyl-meso-2,6-diaminopimeloyl-D-alanyl-D-alanine <=> Undecaprenyl-diphospho-N-acetylmuramoyl-(N-acetylglucosamine)-L-alanyl-D-glutamyl-meso-2,6-diaminopimeloyl-D-alanyl-D-alanine. Undecaprenyl-diphospho-N-acetylmuramoyl-L-alanyl-D-glutamyl-meso-2,6-diaminopimeloyl-D-alanyl-D-alanine + UDP-N-acetyl-alpha-D-glucosamine <=> Undecaprenyl-diphospho-N-acetylmuramoyl-(N-acetylglucosamine)-L-alanyl-D-glutamyl-meso-2,6-diaminopimeloyl-D-alanyl-D-alanine + UDP (R05032, EC 2.4.1.227). Catalysed by UDP-N-acetylglucosamine--N-acetylmuramyl-(pentapeptide) pyrophosphoryl-undecaprenol N-acetylglucosamine transferase: murG (BKM03_23790).
UDP-glucose <=> D-Glucose 1-phosphate. UDP-glucose + H2O <=> UMP + D-Glucose 1-phosphate (R00287, EC 3.6.1.9). Catalysed by nucleoside triphosphate diphosphatase: BKM03_21290.
Sucrose <=> D-Glucose + D-Fructose. Sucrose + H2O <=> D-Fructose + D-Glucose (R00801, EC 3.2.1.26). Catalysed by beta-fructofuranosidase: BKM03_05275.
D-Glucose <=> Sucrose. D-Glucose + Levan <=> Sucrose + Levan (R05140, EC 2.4.1.10). Catalysed by levansucrase: BKM03_17755, BKM03_30235.
UDP-glucose <=> Cellulose. UDP-glucose + Cellulose <=> UDP + Cellulose (R02889, EC 2.4.1.12). Catalysed by cellulose synthase (UDP-forming): BKM03_06020.
Cellobiose <=> D-Glucose. Cellobiose + H2O <=> 2 D-Glucose (R00306, EC 3.2.1.21). Catalysed by beta-glucosidase: BKM03_10605, BKM03_12410, BKM03_13235, BKM03_23240.
Cellodextrin <=> Cellobiose. Cellodextrin + (n-2) H2O <=> (n-2) D-Glucose + Cellobiose (R02887, EC 3.2.1.21). Catalysed by beta-glucosidase: BKM03_10605, BKM03_12410, BKM03_13235, BKM03_23240.
beta-D-Glucoside <=> D-Glucose. beta-D-Glucoside + H2O <=> D-Glucose + ROH (R03527, EC 3.2.1.21). Catalysed by beta-glucosidase: BKM03_10605, BKM03_12410, BKM03_13235, BKM03_23240.
D-Glucuronolactone <=> D-Glucarate. D-Glucuronolactone + NAD+ + 2 H2O <=> D-Glucarate + NADH + H+ (R02957, EC 1.2.1.3). Catalysed by aldehyde dehydrogenase (NAD+): BKM03_10940, BKM03_20210.
D-Glucarate <=> 5-Dehydro-4-deoxy-D-glucarate. D-Glucarate <=> 5-Dehydro-4-deoxy-D-glucarate + H2O (R02752, EC 4.2.1.40). Catalysed by glucarate dehydratase: gudD (BKM03_12575), BKM03_14435.
5-Dehydro-4-deoxy-D-glucarate <=> 2,5-Dioxopentanoate. 5-Dehydro-4-deoxy-D-glucarate <=> 2,5-Dioxopentanoate + H2O + CO2 (R02279, EC 4.2.1.41). Catalysed by 5-dehydro-4-deoxyglucarate dehydratase: kdgD (BKM03_24685).
D-Glucarate <=> 2-Dehydro-3-deoxy-D-glucarate. D-Glucarate <=> 2-Dehydro-3-deoxy-D-glucarate + H2O (R08056, EC 4.2.1.40). Catalysed by glucarate dehydratase: gudD, BKM03_14435.
L-Arabinonate <=> 2-Dehydro-3-deoxy-L-arabinonate. L-Arabinonate <=> 2-Dehydro-3-deoxy-L-arabinonate + H2O (R02522, EC 4.2.1.25). Catalysed by L-arabonate dehydrase: BKM03_10200.
O-Succinyl-L-homoserine <=> L-Homocysteine. O-Succinyl-L-homoserine + Hydrogen sulfide <=> L-Homocysteine + Succinate (R01288, EC 2.5.1.-). Catalysed by O-succinylhomoserine sulfhydrylase: BKM03_09960.
Indole-3-acetaldehyde <=> Indole-3-acetate. Indole-3-acetaldehyde + NAD+ + H2O <=> Indole-3-acetate + NADH + H+ (R02678, EC 1.2.1.3). Catalysed by aldehyde dehydrogenase (NAD+): BKM03_10940, BKM03_20210.
(Indol-3-yl)acetamide <=> Indole-3-acetate. (Indol-3-yl)acetamide + H2O <=> Indole-3-acetate + Ammonia (R03096, EC 3.5.1.4). Catalysed by amidase: BKM03_16535, BKM03_17255, BKM03_24565, BKM03_26940.
3-Indoleacetonitrile <=> Indole-3-acetate. 3-Indoleacetonitrile + 2 H2O <=> Indole-3-acetate + Ammonia (R03093, EC 3.5.5.1). Catalysed by nitrilase: BKM03_00080.
4-Hydroxybenzoyl-CoA <=> 4-Hydroxybenzoate. 4-Hydroxybenzoyl-CoA + H2O <=> 4-Hydroxybenzoate + CoA (R01301, EC 3.1.2.23). Catalysed by 4-hydroxybenzoyl-CoA thioesterase: ybgC (BKM03_08970).
3-Hydroxyanthranilate <=> Cinnavalininate. 2 3-Hydroxyanthranilate + 4 Oxygen <=> Cinnavalininate + 2 Superoxide + 2 Hydrogen peroxide + 2 H+ (R02670, EC 1.11.1.21, 1.11.1.6). Catalysed by catalase: BKM03_11300, BKM03_27690; catalase-peroxidase: katG.
Nicotinate D-ribonucleotide <=> Nicotinate. Nicotinate D-ribonucleotide + Diphosphate + ADP + Orthophosphate <=> Nicotinate + 5-Phospho-alpha-D-ribose 1-diphosphate + ATP + H2O + H+ (R01724, EC 6.3.4.21). Catalysed by nicotinate phosphoribosyltransferase: pncB (BKM03_25885).
Nicotinate <=> Nicotinamide. Nicotinamide + H2O <=> Nicotinate + Ammonia (R01268, EC 3.5.1.19). Catalysed by nicotinamidase/pyrazinamidase: BKM03_12540.
Nicotinate D-ribonucleotide <=> Deamino-NAD+. Deamino-NAD+ + H2O <=> AMP + Nicotinate D-ribonucleotide (R03004, EC 3.6.1.22, 3.6.1.9). Catalysed by NAD+ diphosphatase: BKM03_15640; nucleoside triphosphate diphosphatase: BKM03_21290.
Nicotinate D-ribonucleotide <=> Nicotinate D-ribonucleoside. Nicotinate D-ribonucleotide + H2O <=> Nicotinate D-ribonucleoside + Orthophosphate (R03346, EC 3.1.3.5). Catalysed by 5'-nucleotidase: BKM03_17895; 5'/3'-nucleotidase: BKM03_08735.
NAD+ <=> NADP+. ATP + NAD+ <=> ADP + NADP+ (R00104, EC 2.7.1.23). Catalysed by NAD+ kinase: BKM03_10090.
NAD+ <=> NADP+. NADPH + NAD+ <=> NADP+ + NADH (R00112, EC 1.6.1.1). Catalysed by NAD(P) transhydrogenase: BKM03_18885.
NAD+ <=> Nicotinamide. NAD+ + Histone N6-acetyl-L-lysine + H2O <=> Nicotinamide + Histone-L-lysine + O-Acetyl-ADP-ribose + H+ (R10633, EC 2.3.1.286). Catalysed by NAD-dependent protein deacetylase/lipoamidase: BKM03_21240, BKM03_29220.
NAD+ <=> Nicotinamide. NAD+ + Protein N6-acetyl-L-lysine + H2O <=> Nicotinamide + Protein lysine + O-Acetyl-ADP-ribose + H+ (R10634, EC 2.3.1.286). Catalysed by NAD-dependent protein deacetylase/lipoamidase: BKM03_21240, BKM03_29220.
NAD+ <=> NADP+. NADPH + NAD+ + H+ <=> NADP+ + NADH + H+ (R13176, EC 7.1.1.1). Catalysed by proton-translocating NAD(P)+ transhydrogenase subunit alpha: BKM03_29125, BKM03_29130; proton-translocating NAD(P)+ transhydrogenase subunit beta: BKM03_29135.
dGDP <=> dGTP. dGTP + Pyruvate <=> dGDP + Phosphoenolpyruvate (R01858, EC 2.7.1.40). Catalysed by pyruvate kinase: pyk.
dGDP <=> dGMP. ATP + dGMP <=> ADP + dGDP (R02090, EC 2.7.4.8). Catalysed by guanylate kinase: BKM03_00715.
dCDP <=> dCMP. ATP + dCMP <=> ADP + dCDP (R01665, EC 2.7.4.25). Catalysed by CMP/dCMP kinase: BKM03_21000.
GDP-mannose <=> GDP-D-mannuronate. GDP-mannose + H2O + 2 NAD+ <=> GDP-D-mannuronate + 2 NADH + 2 H+ (R00880, EC 1.1.1.132). Catalysed by GDP-mannose 6-dehydrogenase: BKM03_07020.
GDP-D-mannuronate <=> (beta-D-Mannuronate)n. GDP-D-mannuronate + (beta-D-Mannuronate)n <=> (beta-D-Mannuronate)n + GDP (R08692, EC 2.4.1.33). Catalysed by mannuronan synthase: BKM03_07015; mannuronan synthase: BKM03_07010.
(beta-D-Mannuronate)n <=> (Alginate)n (R08693, EC 5.1.3.37). Catalysed by mannuronan 5-epimerase: BKM03_06995.
(Alginate)n <=> Oligouronide with 4-deoxy-alpha-L-erythro-hex-4-enopyranuronosyl group (R03706, EC 4.2.2.3). Catalysed by poly(beta-D-mannuronate) lyase: BKM03_06985.
L-Alanine <=> D-Alanine (R00401, EC 5.1.1.1). Catalysed by alanine racemase: alr (BKM03_00570).
4-Guanidinobutanamide <=> 4-Guanidinobutanoate. 4-Guanidinobutanamide + H2O <=> 4-Guanidinobutanoate + Ammonia (R03180, EC 3.5.1.4). Catalysed by amidase: BKM03_16535, BKM03_17255, BKM03_24565, BKM03_26940.
4-Guanidinobutanal <=> 4-Guanidinobutanoate. 4-Guanidinobutanal + NAD+ + H2O <=> 4-Guanidinobutanoate + NADH + H+ (R03177, EC 1.2.1.54). Catalysed by 4-guanidinobutyraldehyde dehydrogenase / NAD-dependent aldehyde dehydrogenase: BKM03_00625.
Indole <=> L-Tryptophan. L-Serine + Indole <=> L-Tryptophan + H2O (R00674, EC 4.2.1.20). Catalysed by tryptophan synthase alpha chain: BKM03_00290; tryptophan synthase beta chain: trpB.
3-Dehydroshikimate <=> Shikimate. Shikimate + PQQ <=> 3-Dehydroshikimate + PQQH2 (R02415, EC 1.1.5.8). Catalysed by quinate dehydrogenase (quinone): BKM03_16540.
3-Dehydroshikimate <=> Shikimate. Shikimate + NAD+ <=> 3-Dehydroshikimate + NADH + H+ (R06847, EC 1.1.1.24). Catalysed by quinate/shikimate dehydrogenase (NAD+): BKM03_17595.
Pyridoxal phosphate <=> Pyridoxamine phosphate. Pyridoxamine phosphate + H2O + Oxygen <=> Pyridoxal phosphate + Ammonia + Hydrogen peroxide (R00277, EC 1.4.3.5). Catalysed by pyridoxamine 5'-phosphate oxidase: pdxH.
Pyridoxamine phosphate <=> Pyridoxamine. ATP + Pyridoxamine <=> ADP + Pyridoxamine phosphate (R02493, EC 2.7.1.35). Catalysed by pyridoxine kinase: BKM03_29570.
D-Gluconic acid <=> D-Glucono-1,5-lactone. D-Glucono-1,5-lactone + H2O <=> D-Gluconic acid (R01519, EC 3.1.1.17). Catalysed by gluconolactonase: BKM03_07530, BKM03_17090.
D-Glucono-1,5-lactone <=> beta-D-Glucose. beta-D-Glucose + NAD+ <=> D-Glucono-1,5-lactone + NADH + H+ (R01520, EC 1.1.1.47). Catalysed by glucose 1-dehydrogenase: BKM03_16970.
D-Glucono-1,5-lactone <=> beta-D-Glucose. beta-D-Glucose + NADP+ <=> D-Glucono-1,5-lactone + NADPH + H+ (R01521, EC 1.1.1.47). Catalysed by glucose 1-dehydrogenase: BKM03_16970.
D-Gluconic acid <=> 6-Phospho-D-gluconate. ATP + D-Gluconic acid <=> ADP + 6-Phospho-D-gluconate (R01737, EC 2.7.1.12). Catalysed by gluconokinase: BKM03_11395.
O-Phospho-L-serine <=> L-Cysteine. O-Phospho-L-serine + Hydrogen sulfide <=> L-Cysteine + Orthophosphate (R07274, EC 2.5.1.47). Catalysed by cysteine synthase: cysK.
Tryptamine <=> Indole-3-acetaldehyde. Tryptamine + H2O + Oxygen <=> Indole-3-acetaldehyde + Ammonia + Hydrogen peroxide (R02173, EC 1.4.3.4). Catalysed by monoamine oxidase: BKM03_13890, BKM03_26705.
Thymine <=> Thymidine. Thymidine + Orthophosphate <=> Thymine + 2-Deoxy-D-ribose 1-phosphate (R01570, EC 2.4.2.2). Catalysed by purine/pyrimidine-nucleoside phosphorylase: BKM03_19460.
dTTP <=> dTMP. dTTP + H2O <=> dTMP + Diphosphate (R11323, EC 3.6.1.9, 3.6.1.-). Catalysed by nucleoside triphosphate diphosphatase: BKM03_21290; nucleoside triphosphate pyrophosphatase: BKM03_24110.
dTMP <=> Thymine. dTMP + H2O <=> Thymine + 2-Deoxy-D-ribose 1-phosphate (R12956, EC 3.2.2.10). Catalysed by pyrimidine/purine-5'-nucleotide nucleosidase: BKM03_20025.
Thymidine <=> dTMP. dTMP + H2O <=> Thymidine + Orthophosphate (R01569, EC 3.1.3.5). Catalysed by 5'-nucleotidase: BKM03_17895; 5'/3'-nucleotidase: BKM03_08735.
7,8-Diaminononanoate <=> 8-Amino-7-(carboxyamino)nonanoate. 7,8-Diaminononanoate + CO2 <=> 8-Amino-7-(carboxyamino)nonanoate (R12933, EC 6.3.3.3). Catalysed by dethiobiotin synthetase: bioD.
3-Hydroxypimeloyl-CoA <=> 3-Oxopimeloyl-CoA. 3-Hydroxypimeloyl-CoA + NAD+ <=> 3-Oxopimeloyl-CoA + NADH + H+ (R05305, EC 1.1.1.35). Catalysed by 3-hydroxyacyl-CoA dehydrogenase / enoyl-CoA hydratase / 3-hydroxybutyryl-CoA epimerase / enoyl-CoA isomerase: fadB.
3-Oxopimeloyl-CoA <=> Glutaryl-CoA. 3-Oxopimeloyl-CoA + CoA <=> Glutaryl-CoA + Acetyl-CoA (R05586, EC 2.3.1.16). Catalysed by acetyl-CoA acyltransferase: fadA.
Biotin <=> Biotinyl-5'-AMP. ATP + Biotin <=> Diphosphate + Biotinyl-5'-AMP (R01074, EC 6.3.4.15). Catalysed by BirA family transcriptional regulator, biotin operon repressor / biotin---[acetyl-CoA-carboxylase] ligase: BKM03_03445.
Biotinyl-5'-AMP <=> Holo-[carboxylase]. Biotinyl-5'-AMP + Apo-[carboxylase] <=> AMP + Holo-[carboxylase] (R05145, EC 6.3.4.15). Catalysed by BirA family transcriptional regulator, biotin operon repressor / biotin---[acetyl-CoA-carboxylase] ligase: BKM03_03445.
(S)-Allantoin <=> (R)(-)-Allantoin (R03925, EC 5.1.99.3). Catalysed by allantoin racemase: BKM03_20225.
(S)-Ureidoglycolate <=> Urea. (S)-Ureidoglycolate <=> Glyoxylate + Urea (R00776, EC 4.3.2.3). Catalysed by ureidoglycolate lyase: BKM03_10750.
Urea <=> Urea-1-carboxylate. ATP + Urea + HCO3- <=> ADP + Orthophosphate + Urea-1-carboxylate (R00774, EC 6.3.4.6). Catalysed by urea/guanidine carboxylase: BKM03_14315, BKM03_23015.
Urea-1-carboxylate <=> CO2. Urea-1-carboxylate + H2O <=> 2 CO2 + 2 Ammonia (R00005, EC 3.5.1.54). Catalysed by allophanate hydrolase: atzF (BKM03_07635), atzF (BKM03_23020).
Urea <=> HCO3-. Urea + 2 H2O <=> HCO3- + 2 Ammonia (R13420, EC 3.5.1.5). Catalysed by urease subunit alpha: ureC (BKM03_25715); urease subunit beta: BKM03_25710; urease subunit gamma: ureA (BKM03_25695); urease subunit gamma/beta: BKM03_17310.
HCO3- <=> CO2. HCO3- + H+ <=> CO2 + H2O (R10092, EC 4.2.1.1). Catalysed by carbonic anhydrase: BKM03_05855, BKM03_07495, BKM03_27645.
alpha-Maltose 1-phosphate <=> Amylose. alpha-Maltose 1-phosphate + Amylose(n) <=> Orthophosphate + Amylose(n+2) (R09994, EC 2.4.99.16). Catalysed by starch synthase (maltosyl-transferring): BKM03_15425.
Starch <=> Dextrin. Starch <=> Dextrin + Maltose (R02112, EC 3.2.1.1). Catalysed by maltose alpha-D-glucosyltransferase / alpha-amylase: treS (BKM03_15420).
Maltodextrin <=> Maltose. Maltodextrin + H2O <=> Maltose (R11262, EC 3.2.1.1). Catalysed by maltose alpha-D-glucosyltransferase / alpha-amylase: treS.
Maltose <=> alpha,alpha-Trehalose (R01557, EC 5.4.99.16). Catalysed by maltose alpha-D-glucosyltransferase / alpha-amylase: treS.
Maltose <=> D-Glucose. Amylose + n D-Glucose <=> n Maltose (R05196, EC 2.4.1.25). Catalysed by 4-alpha-glucanotransferase: malQ.
S-Adenosyl-L-homocysteine <=> S-Inosyl-L-homocysteine. S-Adenosyl-L-homocysteine + H2O <=> S-Inosyl-L-homocysteine + Ammonia (R00193, EC 3.5.4.28). Catalysed by 5-methylthioadenosine/S-adenosylhomocysteine deaminase: BKM03_21030.
Tetrahydrobiopterin <=> 4a-Hydroxytetrahydrobiopterin. L-Phenylalanine + Tetrahydrobiopterin + Oxygen <=> L-Tyrosine + 4a-Hydroxytetrahydrobiopterin (R07211, EC 1.14.16.1). Catalysed by phenylalanine-4-hydroxylase: BKM03_20585.
4a-Hydroxytetrahydrobiopterin <=> Dihydrobiopterin. 4a-Hydroxytetrahydrobiopterin <=> Dihydrobiopterin + H2O (R04734, EC 4.2.1.96). Catalysed by 4a-hydroxytetrahydrobiopterin dehydratase: BKM03_20590.
Tetrahydrobiopterin <=> 7,8-Dihydrobiopterin. Tetrahydrobiopterin + NADP+ <=> 7,8-Dihydrobiopterin + NADPH + H+ (R11765, EC 1.5.1.3). Catalysed by dihydrofolate reductase: BKM03_02495.
O-Acetyl-L-serine <=> S-Sulfo-L-cysteine. O-Acetyl-L-serine + Thiosulfate <=> S-Sulfo-L-cysteine + Acetate (R03132, EC 2.5.1.144). Catalysed by S-sulfo-L-cysteine synthase (O-acetyl-L-serine-dependent): BKM03_21305.
Naringenin <=> Naringenin 7-O-beta-D-glucoside. Naringenin 7-O-beta-D-glucoside + H2O <=> Naringenin + beta-D-Glucose (R13081, EC 3.2.1.21). Catalysed by beta-glucosidase: BKM03_10605, BKM03_12410, BKM03_13235, BKM03_23240.
Tyramine <=> 4-Hydroxyphenylacetaldehyde. Tyramine + H2O + Oxygen <=> 4-Hydroxyphenylacetaldehyde + Ammonia + Hydrogen peroxide (R02382, EC 1.4.3.4). Catalysed by monoamine oxidase: BKM03_13890, BKM03_26705.
(S)-4-Hydroxymandelonitrile <=> Dhurrin. Dhurrin + H2O <=> (S)-4-Hydroxymandelonitrile + beta-D-Glucose (R10035, EC 3.2.1.21). Catalysed by beta-glucosidase: BKM03_10605, BKM03_12410, BKM03_13235, BKM03_23240.
Reduced FMN <=> FMN. Reduced FMN + NADP+ <=> FMN + NADPH + H+ (R05706, EC 1.5.1.38). Catalysed by FMN reductase: BKM03_11975.
Reduced FMN <=> Dimethylbenzimidazole. Reduced FMN + Oxygen <=> Dimethylbenzimidazole + D-Erythrose 4-phosphate + H2O (R09083, EC 1.13.11.79). Catalysed by 5,6-dimethylbenzimidazole synthase: bluB (BKM03_21205).
Reduced FMN <=> Prenylated FMNH2. Dimethylallyl phosphate + Reduced FMN <=> Prenylated FMNH2 + Orthophosphate (R11225, EC 2.5.1.129). Catalysed by flavin prenyltransferase: BKM03_04200.
L-Ribulose 5-phosphate <=> L-Ribulose. ATP + L-Ribulose <=> ADP + L-Ribulose 5-phosphate (R02439, EC 2.7.1.16). Catalysed by ribulokinase: BKM03_20325.
Formaldehyde <=> Formate. Formaldehyde + NAD+ + H2O <=> Formate + NADH + H+ (R00604, EC 1.2.1.46). Catalysed by glutathione-independent formaldehyde dehydrogenase: fdhA (BKM03_02585), BKM03_15940.
S-(Hydroxymethyl)glutathione <=> S-Formylglutathione. S-(Hydroxymethyl)glutathione + NAD+ <=> S-Formylglutathione + NADH + H+ (R06983, EC 1.1.1.284). Catalysed by S-(hydroxymethyl)glutathione dehydrogenase / alcohol dehydrogenase: BKM03_08715.
S-Formylglutathione <=> Formate. S-Formylglutathione + H2O <=> Formate + Glutathione (R00527, EC 3.1.2.12). Catalysed by S-formylglutathione hydrolase: fghA (BKM03_08720).
Methylamine <=> N-Methyl-L-glutamate. Methylamine + L-Glutamate <=> Ammonia + N-Methyl-L-glutamate (R01586, EC 2.1.1.21). Catalysed by methylamine---glutamate N-methyltransferase subunit A: BKM03_16465; methylamine---glutamate N-methyltransferase subunit B: BKM03_16460; methylamine---glutamate N-methyltransferase subunit C: BKM03_16455.
D-Galacturonate <=> D-Galactaro-1,5-lactone. D-Galacturonate + NAD+ <=> D-Galactaro-1,5-lactone + NADH + H+ (R10841, EC 1.1.1.203). Catalysed by uronate dehydrogenase: BKM03_06135.
Molybdoenzyme molybdenum cofactor <=> Guanylyl molybdenum cofactor. Molybdoenzyme molybdenum cofactor + GTP <=> Guanylyl molybdenum cofactor + Diphosphate (R11581, EC 2.7.7.77). Catalysed by molybdenum cofactor guanylyltransferase: BKM03_17580.
Molybdoenzyme molybdenum cofactor <=> Cytidylyl molybdenum cofactor. Molybdoenzyme molybdenum cofactor + CTP <=> Cytidylyl molybdenum cofactor + Diphosphate (R11582, EC 2.7.7.76). Catalysed by molybdenum cofactor cytidylyltransferase: BKM03_16035.
Ureidoacrylate <=> Aminoacrylate. Ureidoacrylate + H2O <=> Aminoacrylate + Carbamate (R09980, EC 3.5.1.110). Catalysed by ureidoacrylate peracid hydrolase: rutB.
Dopamine <=> 3,4-Dihydroxyphenylacetaldehyde. Dopamine + H2O + Oxygen <=> 3,4-Dihydroxyphenylacetaldehyde + Ammonia + Hydrogen peroxide (R04300, EC 1.4.3.4). Catalysed by monoamine oxidase: BKM03_13890, BKM03_26705.
3-Methoxytyramine <=> 3-Methoxy-4-hydroxyphenylacetaldehyde. 3-Methoxytyramine + H2O + Oxygen <=> 3-Methoxy-4-hydroxyphenylacetaldehyde + Hydrogen peroxide + Ammonia (R04890, EC 1.4.3.4). Catalysed by monoamine oxidase: BKM03_13890, BKM03_26705.
5-Oxoproline <=> L-Glutamate. ATP + 5-Oxoproline + 2 H2O <=> ADP + Orthophosphate + L-Glutamate (R00251, EC 3.5.2.9). Catalysed by 5-oxoprolinase (ATP-hydrolysing) subunit A: BKM03_14310, BKM03_14405, BKM03_28510; 5-oxoprolinase (ATP-hydrolysing) subunit B: BKM03_14390; 5-oxoprolinase (ATP-hydrolysing) subunit C: BKM03_14395.
Propanoate <=> Propanoyl-CoA. ATP + Propanoate + CoA <=> AMP + Diphosphate + Propanoyl-CoA (R00925, EC 6.2.1.1). Catalysed by acetyl-CoA synthetase: acs.
myo-Inositol 4-phosphate <=> myo-Inositol. myo-Inositol 4-phosphate + H2O <=> myo-Inositol + Orthophosphate (R01186, EC 3.1.3.25). Catalysed by myo-inositol-1(or 4)-monophosphatase: BKM03_03820, BKM03_07955.
Glycerone <=> Glycerone phosphate. Phosphoenolpyruvate + Glycerone <=> Pyruvate + Glycerone phosphate (R01012, EC 2.7.1.121). Catalysed by phosphoenolpyruvate---glycerone phosphotransferase subunit DhaK: BKM03_15060; phosphoenolpyruvate---glycerone phosphotransferase subunit DhaL: dhaL (BKM03_15065).
Agmatine <=> N-Carbamoylputrescine. Agmatine + H2O <=> N-Carbamoylputrescine + Ammonia (R01416, EC 3.5.3.12). Catalysed by agmatine deiminase: aguA (BKM03_28615).
N-Carbamoylputrescine <=> Putrescine. N-Carbamoylputrescine + H2O <=> Putrescine + CO2 + Ammonia (R01152, EC 3.5.1.53). Catalysed by N-carbamoylputrescine amidase: aguB (BKM03_28620).
4-Aminobutyraldehyde <=> 4-Aminobutanoate. 4-Aminobutyraldehyde + NADP+ + H2O <=> 4-Aminobutanoate + NADPH + H+ (R01986, EC 1.2.1.3). Catalysed by aldehyde dehydrogenase (NAD+): BKM03_10940, BKM03_20210.
4-Aminobutyraldehyde <=> 4-Aminobutanoate. 4-Aminobutyraldehyde + NAD+ + H2O <=> 4-Aminobutanoate + NADH + H+ (R02549, EC 1.2.1.3, 1.2.1.-). Catalysed by aldehyde dehydrogenase (NAD+): BKM03_10940, BKM03_20210; 4-guanidinobutyraldehyde dehydrogenase / NAD-dependent aldehyde dehydrogenase: BKM03_00625.
Putrescine <=> 4-Aminobutyraldehyde. Putrescine + Pyruvate <=> 4-Aminobutyraldehyde + L-Alanine (R08714, EC 2.6.1.113). Catalysed by putrescine---pyruvate transaminase: BKM03_27910.
L-Noradrenaline <=> 3,4-Dihydroxymandelaldehyde. L-Noradrenaline + H2O + Oxygen <=> 3,4-Dihydroxymandelaldehyde + Ammonia + Hydrogen peroxide (R02532, EC 1.4.3.4). Catalysed by monoamine oxidase: BKM03_13890, BKM03_26705.
3,4-Dihydroxymandelaldehyde <=> L-Adrenaline. L-Adrenaline + H2O + Oxygen <=> 3,4-Dihydroxymandelaldehyde + Methylamine + Hydrogen peroxide (R02919, EC 1.4.3.4). Catalysed by monoamine oxidase: BKM03_13890, BKM03_26705.
L-Metanephrine <=> 3-Methoxy-4-hydroxyphenylglycolaldehyde. L-Metanephrine + H2O + Oxygen <=> 3-Methoxy-4-hydroxyphenylglycolaldehyde + Hydrogen peroxide + Methylamine (R04894, EC 1.4.3.4). Catalysed by monoamine oxidase: BKM03_13890, BKM03_26705.
3,4-Dihydroxymandelaldehyde <=> 3,4-Dihydroxyphenylethyleneglycol. 3,4-Dihydroxyphenylethyleneglycol + NAD+ <=> 3,4-Dihydroxymandelaldehyde + NADH + H+ (R04880, EC 1.1.1.1). Catalysed by S-(hydroxymethyl)glutathione dehydrogenase / alcohol dehydrogenase: BKM03_08715; alcohol dehydrogenase, propanol-preferring: BKM03_00840; alcohol dehydrogenase: BKM03_23210.
L-Normetanephrine <=> 3-Methoxy-4-hydroxyphenylglycolaldehyde. L-Normetanephrine + H2O + Oxygen <=> 3-Methoxy-4-hydroxyphenylglycolaldehyde + Ammonia + Hydrogen peroxide (R04893, EC 1.4.3.4). Catalysed by monoamine oxidase: BKM03_13890, BKM03_26705.
Creatinine <=> N-Methylhydantoin. Creatinine + H2O <=> N-Methylhydantoin + Ammonia (R02922, EC 3.5.4.21). Catalysed by cytosine/creatinine deaminase: BKM03_21770.
L-Glutamate 5-semialdehyde <=> L-Glutamate. L-Glutamate 5-semialdehyde + NAD+ + H2O <=> L-Glutamate + NADH + H+ (R00245, EC 1.2.1.88). Catalysed by RHH-type transcriptional regulator, proline utilization regulon repressor / proline dehydrogenase / delta 1-pyrroline-5-carboxylate dehydrogenase: putA.
3'-Phosphoadenylyl sulfate <=> Adenylyl sulfate. 3'-Phosphoadenylyl sulfate + H2O <=> Adenylyl sulfate + Orthophosphate (R00508, EC 3.1.3.7). Catalysed by 3'(2'), 5'-bisphosphate nucleotidase: cysQ (BKM03_28660).
Galactitol <=> D-Tagatose. Galactitol + NAD+ <=> D-Tagatose + NADH + H+ (R02928, EC 1.1.1.16). Catalysed by galactitol 2-dehydrogenase / sorbitol dehydrogenase: BKM03_02055.
D-Galactose <=> D-Galactono-1,4-lactone. D-Galactose + NAD+ <=> D-Galactono-1,4-lactone + NADH + H+ (R01094, EC 1.1.1.48). Catalysed by D-galactose 1-dehydrogenase: BKM03_25160.
D-Galactose <=> D-Galactono-1,4-lactone. D-Galactose + NADP+ <=> D-Galactono-1,4-lactone + NADPH + H+ (R01097, EC 1.1.1.48). Catalysed by D-galactose 1-dehydrogenase: BKM03_25160.
Raffinose <=> Melibiose. Raffinose + H2O <=> Melibiose + D-Fructose (R02410, EC 3.2.1.26). Catalysed by beta-fructofuranosidase: BKM03_05275.
Stachyose <=> D-Gal alpha 1->6D-Gal alpha 1->6D-Glucose. Stachyose + H2O <=> D-Gal alpha 1->6D-Gal alpha 1->6D-Glucose + D-Fructose (R03635, EC 3.2.1.26). Catalysed by beta-fructofuranosidase: BKM03_05275.
sn-Glycerol 3-phosphate <=> Glycerone phosphate. sn-Glycerol 3-phosphate + NAD+ <=> Glycerone phosphate + NADH + H+ (R00842, EC 1.1.1.94). Catalysed by glycerol-3-phosphate dehydrogenase (NAD(P)+): BKM03_18205.
sn-Glycerol 3-phosphate <=> Glycerone phosphate. sn-Glycerol 3-phosphate + NADP+ <=> Glycerone phosphate + NADPH + H+ (R00844, EC 1.1.1.94). Catalysed by glycerol-3-phosphate dehydrogenase (NAD(P)+): BKM03_18205.
sn-Glycerol 3-phosphate <=> Glycerol. ATP + Glycerol <=> ADP + sn-Glycerol 3-phosphate (R00847, EC 2.7.1.30). Catalysed by glycerol kinase: BKM03_17340, glpK (BKM03_22605).
sn-Glycerol 3-phosphate <=> Glycerone phosphate. sn-Glycerol 3-phosphate + FAD <=> Glycerone phosphate + FADH2 (R00848, EC 1.1.5.3). Catalysed by glycerol-3-phosphate dehydrogenase: BKM03_22615.
sn-Glycerol 3-phosphate <=> 1-Acyl-sn-glycerol 3-phosphate. Acyl phosphate + sn-Glycerol 3-phosphate <=> 1-Acyl-sn-glycerol 3-phosphate + Orthophosphate (R12241, EC 2.3.1.275). Catalysed by acyl phosphate:glycerol-3-phosphate acyltransferase: BKM03_03045.
1,2-Diacyl-sn-glycerol <=> Phosphatidate. ATP + 1,2-Diacyl-sn-glycerol <=> ADP + Phosphatidate (R02240, EC 2.7.1.107). Catalysed by diacylglycerol kinase (ATP): BKM03_08805.
3-(Methylthio)propanoate <=> 1,2-Dihydroxy-5-(methylthio)pent-1-en-3-one. 1,2-Dihydroxy-5-(methylthio)pent-1-en-3-one + Oxygen <=> 3-(Methylthio)propanoate + Formate + CO (R07363, EC 1.13.11.53). Catalysed by 1,2-dihydroxy-3-keto-5-methylthiopentene dioxygenase: BKM03_19320.
1-Aminocyclopropane-1-carboxylate <=> 2-Oxobutanoate. 1-Aminocyclopropane-1-carboxylate + H2O <=> 2-Oxobutanoate + Ammonia (R00997, EC 3.5.99.7). Catalysed by 1-aminocyclopropane-1-carboxylate deaminase: BKM03_10025, BKM03_10715.
Phytic acid <=> D-myo-Inositol 1,2,4,5,6-pentakisphosphate. Phytic acid + H2O <=> D-myo-Inositol 1,2,4,5,6-pentakisphosphate + Orthophosphate (R03371, EC 3.1.3.8). Catalysed by 3-phytase: BKM03_12855.
Pectate <=> D-Galacturonate. Pectate + H2O <=> D-Galacturonate + Pectate (R01982, EC 3.2.1.15). Catalysed by polygalacturonase: BKM03_09245, BKM03_30580.
Ethanolamine <=> Acetaldehyde. Ethanolamine <=> Acetaldehyde + Ammonia (R00749, EC 4.3.1.7). Catalysed by ethanolamine ammonia-lyase large subunit: BKM03_04180; ethanolamine ammonia-lyase small subunit: BKM03_04175.
CDP-diacylglycerol <=> Phosphatidylglycerophosphate. CDP-diacylglycerol + sn-Glycerol 3-phosphate <=> CMP + Phosphatidylglycerophosphate (R01801, EC 2.7.8.5). Catalysed by CDP-diacylglycerol---glycerol-3-phosphate 3-phosphatidyltransferase: pgsA (BKM03_13855).
Cardiolipin <=> Phosphatidylglycerol. 2 Phosphatidylglycerol <=> Cardiolipin + Glycerol (R07390, EC 2.7.8.-). Catalysed by cardiolipin synthase A/B: BKM03_11720, cls (BKM03_29615).
Cardiolipin <=> Phosphatidylglycerol. Phosphatidylglycerol + Phosphatidylethanolamine <=> Cardiolipin + Ethanolamine (R11062, EC 2.7.8.-). Catalysed by cardiolipin synthase C: BKM03_00610.
D-Glucose 6-phosphate <=> D-Fructose 6-phosphate (R00771, EC 5.3.1.9). Catalysed by glucose-6-phosphate isomerase: BKM03_05650.
Glutathione <=> Cys-Gly. Glutathione + H2O <=> Cys-Gly + L-Glutamate (R00494, EC 3.4.19.13). Catalysed by gamma-glutamyltranspeptidase / glutathione hydrolase: ggt (BKM03_04605).
Cys-Gly <=> Glycine + L-Cysteine. Cys-Gly + H2O <=> L-Cysteine + Glycine (R00899, EC 3.4.11.1, 3.4.11.2). Catalysed by leucyl aminopeptidase: BKM03_07155; aminopeptidase N: pepN (BKM03_10115).
Glutathione <=> (5-L-Glutamyl)-L-amino acid. Glutathione + L-Amino acid <=> Cys-Gly + (5-L-Glutamyl)-L-amino acid (R01262, EC 2.3.2.2). Catalysed by gamma-glutamyltranspeptidase / glutathione hydrolase: ggt.
Glutathione <=> R-S-Glutathione. RX + Glutathione <=> Halide + R-S-Glutathione (R03522, EC 2.5.1.18). Catalysed by glutathione S-transferase: BKM03_01260, BKM03_05510, BKM03_07655, BKM03_09730, BKM03_19395, BKM03_23120, BKM03_23740, BKM03_25135.
R-S-Glutathione <=> R-S-Cysteinylglycine. R-S-Glutathione + H2O <=> R-S-Cysteinylglycine + L-Glutamate (R03916, EC 2.3.2.2). Catalysed by gamma-glutamyltranspeptidase / glutathione hydrolase: ggt.
R-S-Cysteinylglycine <=> S-Substituted L-cysteine. R-S-Cysteinylglycine + H2O <=> S-Substituted L-cysteine + Glycine (R04951, EC 3.4.11.1, 3.4.11.2). Catalysed by leucyl aminopeptidase: BKM03_07155; aminopeptidase N: pepN.
Glutathione disulfide <=> Glutathione. 2 Glutathione + NADP+ <=> Glutathione disulfide + NADPH + H+ (R00115, EC 1.8.1.7). Catalysed by glutathione reductase (NADPH): BKM03_13545.
Glutathione <=> 5-Oxoproline + Cys-Gly. Glutathione <=> Cys-Gly + 5-Oxoproline (R11861, EC 4.3.2.7). Catalysed by glutathione-specific gamma-glutamylcyclotransferase: BKM03_27565.
Glutathione disulfide <=> Glutathione. Hydrogen peroxide + 2 Glutathione <=> Glutathione disulfide + 2 H2O (R00274, EC 1.11.1.9). Catalysed by glutathione peroxidase: BKM03_06705, BKM03_20835, BKM03_21160.

This pathway is Metabolic pathways - Pseudomonas avellanae.
KEGG pathway pavl01100
